NAD metabolism in Salmonella enterica subsp enterica serovar Gallinarum str 9184
Subsystem of AGORA2 Salmonella enterica subsp enterica serovar Gallinarum str 9184, a genome-scale metabolic model of Salmonella enterica subsp enterica serovar Gallinarum str 9184, version 2.01. It holds 19 reactions and 29 genes.

1. L-aspartate oxidase, EC 1.4.3.16
   L-aspartate + H2O + O2 -> Hydrogen peroxide + Ammonium + Oxaloacetate  (cytosol)
   Genes: WP_000989189.1 or SEEG9184_RS07365

2. L-aspartate oxidase, EC 1.4.3.16
   L-aspartate + Fumarate -> H+ + Iminoaspartate + Succinate  (cytosol)

3. quinolinate synthase, EC 4.1.99.-
   Dihydroxyacetone phosphate + Iminoaspartate -> 2 H2O + phosphate + quinolinate(2-)  (cytosol)
   Genes: 685040.3.3490.peg

4. Nicotinate-Nucleotide Diphosphorylase (Carboxylating), EC 2.4.2.19
   2 H+ + 5-Phospho-alpha-D-ribose 1-diphosphate + quinolinate(2-) -> CO2 + Nicotinate D-ribonucleotide + Diphosphate  (cytosol)
   Genes: 685040.3.1139.peg

5. Nicotinate-Nucleotide Adenylyltransferase, EC 2.7.7.1, 2.7.7.18
   ATP + H+ + Nicotinate D-ribonucleotide -> Deamino-NAD+ + Diphosphate  (cytosol)
   Genes: 685040.3.4071_4.peg

6. NAD synthase (nh3), EC 6.3.1.5, 6.3.5.1
   ATP + Deamino-NAD+ + Ammonium -> AMP + H+ + NAD+ + Diphosphate  (cytosol)
   Genes: 685040.3.2061.peg

7. NAD Synthase (Glutamine-Hydrolysing), EC 6.3.5.1
   ATP + Deamino-NAD+ + L-glutamine + H2O -> AMP + L-glutamate + H+ + NAD+ + Diphosphate  (cytosol)
   Genes: WP_000970027.1

8. Nicotinate-nucleotide dimethylbenzimidazole phosphoribosyltransferase, EC 2.4.2.21
   5,6-Dimethylbenzimidazole + Nicotinate D-ribonucleotide -> N1-(5-Phospho-alpha-D-ribosyl)-5,6-dimethylbenzimidazole + H+ + Nicotinate  (cytosol)
   Genes: SEEG9184_RS10315 or WP_001193980.1

9. NAPRTase, EC 2.4.2.11
   H+ + Nicotinate + 5-Phospho-alpha-D-ribose 1-diphosphate -> Nicotinate D-ribonucleotide + Diphosphate  (cytosol)
   Genes: SEEG9184_RS16090 or WP_000191404.1

10. Nicotinate D-Ribonucleotide Phosphohydrolase, EC 3.1.3.-, 3.1.3.5
   H2O + Nicotinate D-ribonucleotide -> Nicotinate D-ribonucleoside + phosphate  (cytosol)
   Genes: SEEG9184_RS03120 or SEEG9184_RS20770 or SEEG9184_RS18290

11. nucleotide phosphatase, EC 2.4.2.1
   H+ + Nicotinate + alpha-D-Ribose 1-phosphate <-> Nicotinate D-ribonucleoside + phosphate  (cytosol)
   Genes: SEEG9184_RS21085 or (WP_001119749.1 or WP_000224872.1)

12. L-aspartate oxidase, EC 1.4.3.16
   L-aspartate + O2 -> Hydrogen peroxide + H+ + Iminoaspartate  (cytosol)
   Genes: 685040.3.1863.peg

13. NAD Kinase, EC 2.7.1.23
   ATP + NAD+ -> ADP + H+ + NADP+  (cytosol)
   Genes: SEEG9184_RS07155

14. NAD kinase (dTTP), EC 2.7.1.23
   dTTP + NAD+ -> dTDP + H+ + NADP+  (cytosol)
   Genes: SEEG9184_RS07155

15. nicotinamide-nucleotide adenylyltransferase, EC 2.7.7.1, 2.7.7.18
   ATP + H+ + NMN -> NAD+ + Diphosphate  (cytosol)
   Genes: SEEG9184_RS21050 or SEEG9184_RS17545

16. NMN phosphatase, EC 3.1.3.2
   ADP + H+ + NMN -> ATP + N-Ribosylnicotinamide  (cytosol)
   Genes: SEEG9184_RS21050 or SEEG9184_RS20705

17. Purine-Nucleoside Phosphorylase, EC 2.4.2.-, 2.4.2.1
   phosphate + N-Ribosylnicotinamide <-> H+ + Nicotinamide + alpha-D-Ribose 1-phosphate  (cytosol)
   Genes: SEEG9184_RS21085 or (WP_001119749.1 or WP_000224872.1)

18. nicotinamidase, EC 3.5.1.19
   H2O + Nicotinamide -> Nicotinate + Ammonium  (cytosol)
   Genes: SEEG9184_RS11495 or WP_000106456.1

19. NAD(P) transhydrogenase (B-specific), EC 1.6.1.1
   NAD+ + NADPH <-> NADH + NADP+  (cytosol)
   Genes: (SEEG9184_RS03245 or WP_001120786.1) or SEEG9184_RS12465 or (WP_000014056.1 or SEEG9184_RS12470)

Genes: WP_000989189.1, SEEG9184_RS07365, 685040.3.1863.peg, SEEG9184_RS07155, 685040.3.2061.peg, WP_000970027.1, SEEG9184_RS16090, WP_000191404.1, SEEG9184_RS21050, SEEG9184_RS17545, SEEG9184_RS20705, SEEG9184_RS11495, WP_000106456.1, 685040.3.4071_4.peg, SEEG9184_RS10315, WP_001193980.1, 685040.3.1139.peg, SEEG9184_RS21085, WP_001119749.1, WP_000224872.1, SEEG9184_RS03120, SEEG9184_RS20770, SEEG9184_RS18290, 685040.3.3490.peg, SEEG9184_RS03245, WP_001120786.1, SEEG9184_RS12465, WP_000014056.1, SEEG9184_RS12470